One subsystem of Skeletal Muscle ['T1(81375)'] (ACabbia/tissueModels-distance), a genome-scale metabolic model of an organism or community that the file does not name: 5 reactions and 3 genes.
The model file names no subsystems; reactions are grouped by the subsystem or pathway that their identifiers have in BiGG, VMH, KEGG or MetaCyc, so a group may be only a fragment of its pathway.

reaction | equation | compartment | EC | gene rule | PMID
Fe(III) reduction (ascorbate) | L-ascorbate + 2 iron(3+) -> dehydroascorbide(1-) + 2 iron(2+) + 2 proton | extracellular space | - | HGNC:20797 | -
5-Aminolevulinate mitochondrial transport | 5-aminolevulinic acid [cytoplasm] <-> 5-aminolevulinic acid [mitochondrion] | several | - | - | -
protoporphyrinogen IX mitochondrial transport | protoporphyrinogen(2-) [cytoplasm] <-> protoporphyrinogen(2-) [mitochondrion] | several | - | - | -
protoporphyrinogen oxidase, mitochondrial | 3 dioxygen + 2 protoporphyrinogen(2-) -> 6 water + 2 protoporphyrinate | mitochondrion | 1.3.3.4 | HGNC:9280 | -
Ferrochelatase, mitochondrial | iron(2+) + protoporphyrinate -> 2 proton + ferroheme b | mitochondrion | 4.99.1.1 | HGNC:3647 | -

Genes: HGNC:3647, HGNC:20797, HGNC:9280

Subsystem: Heme Biosynthesis